One subsystem of AGORA2 Shigella flexneri 2a str 301, a genome-scale metabolic model of Shigella flexneri 2a str 301, version 2.01: 9 reactions and 17 genes.

reaction | equation | compartment | EC | gene rule | PMID
glutamate racemase | D-Glutamate ⇌ L-glutamate | cytosol | 5.1.1.3 | 198214.7.2988.peg or 198214.7.4772.peg | -
4-aminobutyrate transaminase | 4-Aminobutanoate + 2-Oxoglutarate ⇌ L-glutamate + Succinic semialdehyde | cytosol | 2.6.1.19 | gabT [SF2689] or goaG [SF1307] | -
L-Alanine Transaminase | 2-Oxoglutarate + L-alanine ⇌ L-glutamate + Pyruvate | cytosol | 2.6.1.2 | 198214.7.2832.peg | -
Glutamine Synthetase | ATP + L-glutamate + Ammonium → ADP + L-glutamine + H+ + phosphate | cytosol | 6.3.1.2 | 198214.7.4644_18.peg | -
glutaminase | L-glutamine + H2O → L-glutamate + Ammonium | cytosol | 1.4.1.13, 1.4.7.1, 3.5.1.2, 3.5.1.38, 4.3.3.6, 6.3.4.2, 6.3.5.2, 6.3.5.4, 6.3.5.5 | 198214.7.1855.peg or 198214.7.492.peg | -
Glutamate Decarboxylase | L-glutamate + H+ → 4-Aminobutanoate + CO2 | cytosol | 4.1.1.15 | gadB [SF1734] or gadA [SF3594] or SF2498 | -
glutamate dehydrogenase (NADP) | L-glutamate + H2O + NADP+ ⇌ 2-Oxoglutarate + H+ + NADPH + Ammonium | cytosol | 1.4.1.4 | 198214.7.1720_8.peg or 198214.7.1723_8.peg | -
L-Glutamate:NADP+ oxidoreductase (transaminating) | 2 L-glutamate + NADP+ ⇌ 2-Oxoglutarate + L-glutamine + H+ + NADPH | cytosol | 1.4.1.13 | gltB [SF3252] and gltD [SF3253] | -
glutamate synthase (NADH2) | 2-Oxoglutarate + L-glutamine + H+ + NADH → 2 L-glutamate + NAD+ | cytosol | 1.4.1.13 | 198214.7.3855_1.peg or 198214.7.3856_2.peg | -

Genes: gabT, goaG, 198214.7.2832.peg, 198214.7.4644_18.peg, gadB, gadA, SF2498, 198214.7.1720_8.peg, 198214.7.1723_8.peg, 198214.7.1855.peg, 198214.7.492.peg, gltB, gltD, 198214.7.2988.peg, 198214.7.4772.peg, 198214.7.3855_1.peg, 198214.7.3856_2.peg

Subsystem: Glutamate metabolism